One subsystem of AGORA 1.03 Clostridium saccharoperbutylacetonicum N1-4(HMT), a genome-scale metabolic model of Clostridium saccharoperbutylacetonicum N1-4(HMT): 9 reactions and 9 genes.

1. 4-amino-5-hydroxymethyl-2-methylpyrimidine synthetase
   5-amino-1-(5-phospho-D-ribosyl)imidazole + H2O -> 4-Amino-5-hydroxymethyl-2-methylpyrimidine + glycolaldehyde + 0.5 O2 + phosphate  (cytosol)
   Genes: g.32397.CDS.325

2. hydroxymethylpyrimidine kinase (ATP), EC 2.7.1.49
   4-Amino-5-hydroxymethyl-2-methylpyrimidine + ATP -> 4-Amino-2-methyl-5-phosphomethylpyrimidine + ADP + H+  (cytosol)
   Genes: 931276.4.peg.4820

3. phosphomethylpyrimidine kinase, EC 2.7.4.7
   4-Amino-2-methyl-5-phosphomethylpyrimidine + ATP -> 2-Methyl-4-amino-5-hydroxymethylpyrimidine diphosphate + ADP  (cytosol)
   Genes: 931276.4.peg.4820

4. thiamine-phosphate diphosphorylase, EC 2.5.1.3
   2-Methyl-4-amino-5-hydroxymethylpyrimidine diphosphate + 4-Methyl-5-(2-phosphoethyl)-thiazole + H+ -> Diphosphate + Thiamin monophosphate  (cytosol)
   Genes: 931276.4.peg.4817 or 931276.4.peg.662

5. 4-amino-2-methyl-5-phosphomethylpyrimidine synthetase
   5-amino-1-(5-phospho-D-ribosyl)imidazole + H2O + NAD+ -> 4-Amino-2-methyl-5-phosphomethylpyrimidine + 2 Formate + 3 H+ + NADH  (cytosol)
   Genes: 931276.4.peg.4819

6. thiazole phosphate synthesis
   ATP + L-cysteine + 1-deoxy-D-xylulose 5-phosphate + L-tyrosine -> 4-Hydroxy-benzyl alcohol + 4-Methyl-5-(2-phosphoethyl)-thiazole + L-alanine + AMP + CO2 + H2O + H+ + Diphosphate  (cytosol)
   Genes: 931276.4.peg.660

7. Thiamin Pyrophosphokinase (Ec 2.7.6.2)
   ATP + Thiamin -> AMP + H+ + Thiamine diphosphate  (cytosol)
   Genes: g.32397.CDS.962

8. thiaminase, EC 3.5.99.2
   H2O + Thiamin -> 4-Amino-5-hydroxymethyl-2-methylpyrimidine + 4-Methyl-5-(2-hydroxyethyl)-thiazole + H+  (cytosol)
   Genes: g.32397.CDS.4099

9. hydroxyethylthiazole kinase, EC 2.7.1.50
   4-Methyl-5-(2-hydroxyethyl)-thiazole + ATP -> 4-Methyl-5-(2-phosphoethyl)-thiazole + ADP + H+  (cytosol)
   Genes: g.32397.CDS.631

Genes: g.32397.CDS.325, 931276.4.peg.4819, g.32397.CDS.631, 931276.4.peg.4820, 931276.4.peg.660, g.32397.CDS.962, g.32397.CDS.4099, 931276.4.peg.4817, 931276.4.peg.662

Subsystem: Thiamine metabolism